380_genome (pavan-kumar-s/community_modelling): phaselate biosynthesis
Organism: an organism or community that the file does not name
6 reactions and 2 genes.

1. 4-Coumarate:CoA ligase (AMP-forming), EC 6.2.1.12
   ATP + CoA + 4-Coumarate => PPi + H+ + AMP + 4-Coumaroyl-CoA  (cytosol)
   Genes: NODE_5_125105_123012
   KEGG R01616; MetaNetX MNXR94998

2. Caffeate:CoA ligase (AMP-forming), EC 6.2.1.12
   ATP + CoA + Caffeate => PPi + H+ + AMP + Caffeoyl-CoA  (cytosol)
   Genes: NODE_5_125105_123012
   KEGG R01943; MetaNetX MNXR96446

3. Ferulate:CoA ligase (AMP-forming), EC 6.2.1.34
   ATP + CoA + Ferulate => PPi + H+ + AMP + Feruloyl-CoA  (cytosol)
   Genes: NODE_5_125102_123012
   KEGG R02194; MetaNetX MNXR99582

4. Sinapate:CoA ligase (AMP-forming), EC 6.2.1.12
   ATP + CoA + Sinapate => PPi + H+ + AMP + Sinapoyl-CoA  (cytosol)
   Genes: NODE_5_125105_123012
   KEGG R02221; MetaNetX MNXR107386

5. trans-Cinnamate:CoA ligase (AMP-forming), EC 6.2.1.12
   ATP + CoA + (E)-Cinnamate => PPi + H+ + AMP + Cinnamoyl-CoA  (cytosol)
   Genes: NODE_5_125105_123012
   KEGG R02255; MetaNetX MNXR107411

6. 4-coumarate:CoA ligase (AMP-forming), EC 6.2.1.12
   ATP + CoA + 5-Hydroxyferulate => PPi + AMP + 5-Hydroxyferuloyl-CoA  (cytosol)
   Genes: NODE_5_125105_123012
   KEGG R06583; MetaNetX MNXR110369